One subsystem of AGORA2 Staphylococcus epidermidis NIHLM003, a genome-scale metabolic model of Staphylococcus epidermidis NIHLM003, version 2.01: 25 reactions and 32 genes.

reaction | equation | compartment | EC | gene rule | PMID
Methyltransferase | 5 Methyltetrahydropteroyltri L glutamate + S-Adenosyl-L-homocysteine + H+ ⇌ S-Adenosyl-L-methionine + Tetrahydropteroyltri L glutamate | cytosol | 2.1.1.- | HMPREF9976_RS05810 | -
S-adenosyl-L-methionine:S-adenosyl-L-methionine 3-amino-3-carboxypropyltransferase | 3 S-Adenosyl-L-methionine ⇌ 3 5-Methylthioadenosine + 4 H+ + Nicotianamine | cytosol | - | cysK [WP_001832242.1] or EQW00_RS11645 [WP_001829369.1] or HMPREF9976_RS01180 | -
Adenosylhomocysteinase | S-Adenosyl-L-homocysteine + H2O ⇌ Adenosine + L-homocysteine | cytosol | 3.3.1.1 | EQW00_RS04715 [WP_002457081.1] | -
Cystathionine Beta-Synthase | L-homocysteine + L-serine → L-cystathionine + H2O | cytosol | 4.2.1.22 | 979218.3.2267_8.peg or 979218.3.2292_5.peg | -
Cystathionine G-Lyase | L-cystathionine + H2O → 2-Oxobutanoate + L-cysteine + Ammonium | cytosol | 4.4.1.1 | HMPREF9976_RS01355 | -
O-succinylhomoserine lyase (elimination), reversible | H2O + O-Succinyl-L-homoserine ⇌ 2-Oxobutanoate + H+ + Ammonium + Succinate | cytosol | 4.2.99.9 | HMPREF9976_RS05825 or WP_001831348.1 or EQW00_RS11640 [WP_001829386.1] | -
O-succinylhomoserine lyase reversible | L-cysteine + O-Succinyl-L-homoserine ⇌ L-cystathionine + H+ + Succinate | cytosol | 4.2.99.9 | WP_001831348.1 or HMPREF9976_RS05825 or EQW00_RS11640 [WP_001829386.1] | -
cystathionine b-lyase | L-cystathionine + H2O → L-homocysteine + Ammonium + Pyruvate | cytosol | 4.4.1.8 | 979218.3.1344_18.peg | -
5 methyltetrahydropteroyltriglutamate homocysteine S methyltransferase | 5 Methyltetrahydropteroyltri L glutamate + L-homocysteine → L-methionine + Tetrahydropteroyltri L glutamate | cytosol | 2.1.1.14 | 979218.3.1346_18.peg | -
Methionine Adenosyltransferase | ATP + H2O + L-methionine → S-Adenosyl-L-methionine + phosphate + Diphosphate | cytosol | 2.5.1.6 | HMPREF9976_RS07370 | -
L-methionine-S-oxide reductase, reversible | L-Methionine Sulfoxide + Reduced thioredoxin ⇌ H2O + L-methionine + Oxidized thioredoxin | cytosol | 1.8.4.13, 1.8.4.14 | HMPREF9976_RS09850 or HMPREF9976_RS08975 | -
cysteine synthase (Thiosulfate) | O-Acetyl-L-serine + Reduced thioredoxin + thiosulfate(2-) ⇌ Acetate + L-cysteine + H+ + Sulfite + Oxidized thioredoxin | cytosol | 2.5.1.47 | cysK [WP_001832242.1] or EQW00_RS11645 [WP_001829369.1] or HMPREF9976_RS01180 | -
Cysteine Desulfhydrase | L-cysteine + H2O → Hydrogen sulfide + Ammonium + Pyruvate | cytosol | 4.4.1.1 | HMPREF9976_RS01355 or (HMPREF9976_RS05820 or WP_001831343.1) | -
cysteine synthase | O-Acetyl-L-serine + Hydrogen sulfide → Acetate + L-cysteine + H+ | cytosol | 2.5.1.47 | 979218.3.2267_8.peg or 979218.3.2292_5.peg | -
O-Acetyl-L-homoserine succinate-lyase (adding cysteine) | O-Acetyl-L-homoserine + L-cysteine → Acetate + L-cystathionine + H+ | cytosol | 2.5.1.48 | 979218.3.1343.peg | -
3-sulfolactate bisulfite-lyase | 3-Sulfolactate ⇌ H+ + Pyruvate + Sulfite | cytosol | - | WP_002439718.1 | -
3-Mercaptopyruvate:Cyanide Sulfurtransferase | 3-mercaptopyruvate + Sulfite → Pyruvate + thiosulfate(2-) | cytosol | 2.8.1.2 | HMPREF9976_RS04545 | -
S-adenosylhomocysteine nucleosidase reversible | S-Adenosyl-L-homocysteine + H2O ⇌ Adenine + S-Ribosyl-L-homocysteine | cytosol | 3.2.2.9 | HMPREF9976_RS08180 and HMPREF9976_RS08180 | -
S-ribosylhomocysteine cleavage enzyme | S-Ribosyl-L-homocysteine → 4,5-dihydroxy-2,3-pentanedione + L-homocysteine | cytosol | 4.4.1.21 | HMPREF9976_RS02325 or EQW00_RS04040 [WP_001829929.1] | -
homoserine O-trans-acetylase | Acetyl-CoA + L-homoserine ⇌ O-Acetyl-L-homoserine + CoA | cytosol | 2.3.1.31 | 979218.3.1388.peg | -
3-Mercaptolactate:NAD+ Oxidoreductase | 3-Mercaptolactate + NAD+ ⇌ H+ + 3-mercaptopyruvate + NADH | cytosol | 1.1.1.27 | EQW00_RS01975 [WP_001830650.1] or HMPREF9976_RS09425 | -
3-Mercaptopyruvate Sulfurtransferase | hydrogen cyanide + 3-mercaptopyruvate → H+ + Pyruvate + thiocyanate | cytosol | 2.8.1.2 | HMPREF9976_RS04545 | -
RE3009C | Phosphoadenosine phosphosulfate + Reduced thioredoxin → 2 H+ + adenosine 3,5-bismonophosphate(4-) + Sulfite + Oxidized thioredoxin | cytosol | - | HMPREF9976_RS09590 and HMPREF9976_RS09590 | -
Serine acetyltransferase (EC 2.3.1.30) | Acetyl-CoA + L-serine → O-Acetyl-L-serine + CoA | cytosol | 2.3.1.30 | 979218.3.474_1.peg or 979218.3.669_3.peg | -
L-Serine Ammonia-Lyase Ec:4.3.1.17 | L-serine → Ammonium + Pyruvate | cytosol | 4.3.1.17 | HMPREF9976_RS01630 and HMPREF9976_RS01625 | -

Subsystem: Methionine and cysteine metabolism